chlorobenzene degradation in an organism or community that the file does not name
Subsystem of ecoli_k12_genome (kshitijtandon/fisabio-gapseq-workshop), a genome-scale metabolic model of an organism or community that the file does not name. It holds 4 reactions and 1 gene.

- NAD + 3,4,6-Trichloro-cis-1,2-dihydroxycyclohexa-3,5-diene → H+ + NADH + 3,4,6-Trichlorocatechol in the cytosol. cis-1,2-dihydrobenzene-1,2-diol:NAD+ oxidoreductase (EC 1.3.1.19), encoded by NP_417036.1. KEGG R06832; MetaNetX MNXR110577.
- NAD + 3-Chloro-cis-1,2-dihydroxycyclohexa-3,5-diene ⇌ H+ + NADH + 3-Chlorocatechol in the cytosol. cis-1,2-dihydrobenzene-1,2-diol:NAD+ oxidoreductase (EC 1.3.1.19), encoded by NP_417036.1. KEGG R06857; MetaNetX MNXR110596.
- NAD + (1R,2S)-3,5-dichlorocyclohexa-3,5-diene-1,2-diol → H+ + NADH + 3,5-Dichlorocatechol in the cytosol. RXN-9854 (EC 1.3.1.119), encoded by NP_417036.1.
- NAD + (1R,2S)-3,4-dichlorocyclohexa-3,5-diene-1,2-diol → H+ + NADH + 3,4-dichlorocatechol in the cytosol. RXN-9879 (EC 1.3.1.119), encoded by NP_417036.1.